One subsystem of bin1 (pavan-kumar-s/community_modelling), a genome-scale metabolic model of an organism or community that the file does not name: 4 reactions and 2 genes.

1. S-Adenosyl-L-methionine:L-homocysteine S-methyltransferase, EC 2.1.1.10
   S-Adenosyl-L-methionine + Homocysteine => H+ + L-Methionine + S-Adenosyl-homocysteine  (cytosol)
   Genes: NODE_3_94114_95022
   KEGG R00650; MetaNetX MNXR100577

2. S-Adenosyl-L-methionine:L-methionine S-methyltransferase, EC 2.1.1.12
   L-Methionine + S-Adenosyl-L-methionine <=> S-Adenosyl-homocysteine + S-Methyl-L-methionine  (cytosol)
   Genes: NODE_18_136592_137755
   KEGG R00649; MetaNetX MNXR106626

3. S-methylmethionine homocysteine transmethylase, EC 2.1.1.10
   S-Methyl-L-methionine + Homocysteine => H+ + 2 L-Methionine  (cytosol)
   Genes: NODE_3_94114_95022
   KEGG R11063; MetaNetX MNXR100578

4. S-Adenosyl-L-methionine:L-methionine S-methyltransferase, EC 2.1.1.12
   S-Adenosyl-L-methionine + Selenomethionine => S-Adenosyl-homocysteine + Se-Methylselenomethionine  (cytosol)
   Genes: NODE_18_136592_137755
   KEGG R04772; MetaNetX MNXR109105

Genes: NODE_18_136592_137755, NODE_3_94114_95022

Subsystem: S-methyl-L-methionine cycle